Ubiquinone and other terpenoid-quinone biosynthesis in Klebsiella pneumoniae VAKPC252
Subsystem of AGORA2 Klebsiella pneumoniae VAKPC252, a genome-scale metabolic model of Klebsiella pneumoniae VAKPC252, version 2.01. It holds 22 reactions and 22 genes.
Reactions are grouped by the subsystem they have in other AGORA2 strains.

1. oxidoreductase (2OMMBOX), EC 1.14.13.-
   2-Octaprenyl-3-methyl-6-methoxy-1,4-benzoquinone + NADPH + O2 → H2O + NADP+ + 2-Octaprenyl-3-methyl-5-hydroxy-6-methoxy-1,4-benzoquinone  (cytoplasm)
   Genes: WP_002894733.1 or HK40_RS13440

2. 3-demethylubiquinone-9 3-o-methyltransferase (DMQMT2), EC 2.1.1.64
   S-Adenosyl-L-methionine + 2-Octaprenyl-3-methyl-5-hydroxy-6-methoxy-1,4-benzoquinone ⇌ S-Adenosyl-L-homocysteine + Ubiquinone-8  (cytoplasm)
   Genes: HK40_RS06180

3. Chorismate pyruvate lyase (CHRPL), EC 4.1.3.40
   chorismate → 4-hydroxybenzoate + Pyruvate  (cytoplasm)
   Genes: WP_002884807.1 or HK40_RS05580

4. Hydroxybenzoate octaprenyltransferase (HBZOPT), EC 2.5.1.39
   4-hydroxybenzoate + all-trans-Octaprenyl diphosphate → 3-Octaprenyl-4-hydroxybenzoate + Diphosphate  (cytoplasm)
   Genes: HK40_RS05575

5. Octaprenyl-hydroxybenzoate decarboxylase (OPHBDC), EC 4.1.1.-
   3-Octaprenyl-4-hydroxybenzoate + H+ → 2-Octaprenylphenol + CO2  (cytoplasm)
   Genes: HK40_RS20760 or HK40_RS07185 or HK40_RS19605

6. R04987 (NOPHMO), EC 1.14.13.-
   2-Octaprenylphenol + H+ + NADPH + O2 → 2-Octaprenyl-6-hydroxyphenol + H2O + NADP+  (cytoplasm)
   Genes: HK40_RS20730

7. 2-octaprenyl-6-hydroxyphenol methylase (OHPHM), EC 2.1.1.222, 2.1.1.64
   2-Octaprenyl-6-hydroxyphenol + S-Adenosyl-L-methionine → 2-Octaprenyl-6-methoxyphenol + S-Adenosyl-L-homocysteine + H+  (cytoplasm)
   Genes: HK40_RS06180

8. 2-octaprenyl-6-methoxyphenol hydroxylase (2OMPHH), EC 1.14.13.-
   2-Octaprenyl-6-methoxyphenol + O2 → 2-Octaprenyl-6-methoxy-1,4-benzoquinone + H2O  (cytoplasm)
   Genes: HK40_RS09970

9. 2-octaprenyl-6-methoxyphenol hydroxylase (anaerobic) (OMPHHX3), EC 1.14.13.-
   2-Octaprenyl-6-methoxyphenol + 2 ATP + 3 H2O + NAD+ → 2-Octaprenyl-6-methoxy-1,4-benzoquinol + 2 ADP + 3 H+ + NADH + 2 phosphate  (cytoplasm)

10. 2-Octaprenyl-6-methoxy-benzoquinol methylase (OMBZLM), EC 2.1.1.201
   2-Octaprenyl-6-methoxy-1,4-benzoquinol + S-Adenosyl-L-methionine → 2-Octaprenyl-3-methyl-6-methoxy- 1,4-benzoquinol + S-Adenosyl-L-homocysteine + H+  (cytoplasm)

11. 2-Octaprenyl-3-methyl-6-methoxy-1,4-benzoquinol hydroxylase (anaerobic) (OMMBLHX3), EC 1.14.13.-
   2-Octaprenyl-3-methyl-6-methoxy- 1,4-benzoquinol + 2 ATP + 3 H2O + NAD+ → 2-Octaprenyl-3-methyl-5-hydroxy-6-methoxy-1,4-benzoquinol + 2 ADP + 3 H+ + NADH + 2 phosphate  (cytoplasm)

12. 3-Dimethylubiquinonol 3-methyltransferase (DMQMT), EC 2.1.1.64
   2-Octaprenyl-3-methyl-5-hydroxy-6-methoxy-1,4-benzoquinol + S-Adenosyl-L-methionine → S-Adenosyl-L-homocysteine + H+ + Ubiquinol-8  (cytoplasm)

13. 2-Octaprenylphenol hydroxylase (anaerobic) (OPHHX3)
   2-Octaprenylphenol + 2 ATP + 3 H2O + NAD+ → 2-Octaprenyl-6-hydroxyphenol + 2 ADP + 3 H+ + NADH + 2 phosphate  (cytoplasm)

14. isochorismate synthase (ICHORS), EC 5.4.99.6
   chorismate ⇌ Isochorismate  (cytoplasm)
   Genes: HK40_RS19805 or WP_004151108.1 or HK40_RS11385 or HK40_RS19805 or WP_002893882.1 or HK40_RS19805 or WP_002893882.1

15. 2-succinyl-5-enolpyruvyl-6-hydroxy-3-cyclohexene-1-carboxylic-acid synthase (SEPHCHS), EC 2.2.1.9
   2-Oxoglutarate + H+ + Isochorismate → 2-Succinyl-5-enolpyruvyl-6-hydroxy-3-cyclohexene-1-carboxylate + CO2  (cytoplasm)
   Genes: HK40_RS19810

16. 2-succinyl-6-hydroxy-2,4-cyclohexadiene-1-carboxylate synthase (SHCHCS3), EC 4.2.99.20
   2-Succinyl-5-enolpyruvyl-6-hydroxy-3-cyclohexene-1-carboxylate → 2-Succinyl-6-hydroxy-2,4-cyclohexadiene-1-carboxylate + Pyruvate  (cytoplasm)
   Genes: HK40_RS19815 or WP_002913100.1

17. O-succinylbenzoate-CoA synthase (SUCBZS), EC 4.2.1.-
   2-Succinyl-6-hydroxy-2,4-cyclohexadiene-1-carboxylate → H2O + o-Succinylbenzoate  (cytoplasm)
   Genes: HK40_RS19825 or WP_004151109.1

18. o-succinylbenzoate-CoA ligase (SUCBZL), EC 6.2.1.26
   ATP + CoA + o-Succinylbenzoate → AMP + Diphosphate + O-Succinylbenzoyl-CoA  (cytoplasm)
   Genes: HK40_RS19830

19. 1,4-dihydroxy-2-naphthoyl-CoA synthase (DHNAS)
   H+ + O-Succinylbenzoyl-CoA → 1,4-Dihydroxy-2-naphthoyl-CoA + H2O  (cytoplasm)
   Genes: HK40_RS19820

20. naphthoate synthase (NPHS), EC 4.1.3.36
   O-Succinylbenzoyl-CoA → CoA + 1,4-Dihydroxy-2-naphthoate  (cytoplasm)
   Genes: HK40_RS19820

21. 1,4-dihydroxy-2-naphthoate octaprenyltransferase (DHNAOT4), EC 2.5.1.74
   1,4-Dihydroxy-2-naphthoate + H+ + all-trans-Octaprenyl diphosphate → 2-Demethylmenaquinol 8 + CO2 + Diphosphate  (cytoplasm)

22. S-adenosylmethione:2-demthylmenaquinole methyltransferase (menaquinone 8) (AMMQLT8), EC 2.1.1.163
   2-Demethylmenaquinol 8 + S-Adenosyl-L-methionine → S-Adenosyl-L-homocysteine + H+ + Menaquinol 8  (cytoplasm)

Genes: WP_002894733.1, HK40_RS13440, HK40_RS09970, WP_002884807.1, HK40_RS05580, HK40_RS19820, HK40_RS06180, HK40_RS05575, HK40_RS19805, WP_004151108.1, HK40_RS11385, WP_002893882.1, HK40_RS20730, HK40_RS20760, HK40_RS07185, HK40_RS19605, HK40_RS19810, HK40_RS19815, WP_002913100.1, HK40_RS19830, HK40_RS19825, WP_004151109.1